1_BLASTP (AuReMe/MeneVal): genome-scale metabolic model of an organism or community that the file does not name
File 1_BLASTP.sbml in the GitHub repository AuReMe/MeneVal.

The model has 2348 reactions, 2647 metabolites and 1796 genes. Metabolites by compartment: cytosol 2480, extracellular 128, C-BOUNDARY 39.
The model file names no subsystems; reactions are grouped by the subsystem or pathway that their identifiers have in BiGG, VMH, KEGG or MetaCyc, so a group may be only a fragment of its pathway.

Subsystems (reactions, genes):
- Reactions with no subsystem: 647, 770
- Transport: 108, 85
- superpathway of chorismate metabolism: 55, 71
- Exchange and demand reactions: 39, 0
- superpathway of fatty acid biosynthesis II (plant): 34, 8
- superpathway of purine nucleotides de novo biosynthesis II: 27, 25
- Purine metabolism: 26, 68
- tRNA charging: 20, 24
- superpathway of branched chain amino acid biosynthesis: 16, 19
- adenosylcobalamin biosynthesis II (aerobic): 14, 23
- biotin biosynthesis I: 14, 13
- superpathway of (Kdo)2-lipid A biosynthesis: 14, 16
- oleate beta-oxidation: 14, 12
- superpathway of phospholipid biosynthesis I (bacteria): 12, 15
- homolactic fermentation: 11, 27
- colanic acid building blocks biosynthesis: 10, 16
- tRNA processing: 10, 7
- mixed acid fermentation: 10, 31
- L-histidine biosynthesis: 10, 8
- Pyrimidine metabolism: 10, 8
- peptidoglycan biosynthesis I (meso-diaminopimelate containing): 10, 11
- superpathway of fucose and rhamnose degradation: 10, 11
- oleate biosynthesis IV (anaerobic): 10, 5
- N10-formyl-tetrahydrofolate biosynthesis: 9, 13
- L-lysine biosynthesis I: 9, 16
- lipid IVA biosynthesis (P. gingivalis): 9, 6
- Calvin-Benson-Bassham cycle: 8, 17
- methylerythritol phosphate pathway I: 8, 8
- L-arginine biosynthesis I (via L-ornithine): 8, 11
- fatty acid beta-oxidation I: 8, 14
- superpathway of hexuronide and hexuronate degradation: 8, 7
- superpathway of histidine, purine, and pyrimidine biosynthesis: 8, 13
- pyrimidine deoxyribonucleotides de novo biosynthesis III: 8, 12
- superpathway of adenosylcobalamin salvage from cobinamide I: 8, 8
- glycogen degradation I: 7, 7
- enterobacterial common antigen biosynthesis: 7, 8
- Lipid A-core biosynthesis (E. coli K-12): 7, 7
- superpathway of mycolate biosynthesis: 7, 2
- purine nucleobases degradation I (anaerobic): 6, 18
- peptidoglycan biosynthesis II (staphylococci): 6, 12
- molybdenum cofactor biosynthesis: 6, 9
- Starch and sucrose metabolism: 6, 5
- superpathway of allantoin degradation in yeast: 6, 5
- superpathway of glycol metabolism and degradation: 6, 8
- L-methionine biosynthesis I: 6, 7
- (aminomethyl)phosphonate degradation: 6, 11
- superpathway of purines degradation in plants: 6, 10
- Porphyrin and chlorophyll metabolism: 6, 11
- palmitoleate biosynthesis I (from (5Z)-dodec-5-enoate): 6, 5
- Fatty acid elongation: 6, 8
- Arg/N-end rule pathway (eukaryotic): 6, 2
- salmochelin degradation: 6, 1
- lipid IVA biosynthesis (P. putida): 6, 6
- colanic acid (Escherichia coli K12) biosynthesis: 6, 6
- galactitol degradation: 5, 63
- fatty acid elongation -- saturated: 5, 7
- Glycine, serine and threonine metabolism: 5, 10
- superpathway of N-acetylglucosamine, N-acetylmannosamine and N-acetylneuraminate degradation: 5, 9
- L-arginine degradation II (AST pathway): 5, 5
- adenosylcobalamin salvage from cobalamin: 5, 2
- Glycolysis / Gluconeogenesis: 5, 5
- flavin biosynthesis II (archaea): 5, 5
- superpathway of pyridoxal 5'-phosphate biosynthesis and salvage: 5, 7
- ppGpp biosynthesis: 5, 3
- Glyoxylate and dicarboxylate metabolism: 5, 7
- pyridoxal 5'-phosphate salvage I: 5, 3
- Ac/N-end rule pathway: 5, 1
- polymyxin resistance: 5, 4
- anhydromuropeptides recycling II: 5, 9
- lipid IVA biosynthesis (2,3-diamino-2,3-dideoxy-D-glucopyranose-containing): 5, 5
- gluconeogenesis I: 4, 4
- reductive acetyl coenzyme A pathway I (homoacetogenic bacteria): 4, 9
- 2-oxoglutarate decarboxylation to succinyl-CoA: 4, 7
- ubiquinol-9 biosynthesis (prokaryotic): 4, 4
- O-antigen building blocks biosynthesis (E. coli): 4, 3
- Pentose and glucuronate interconversions: 4, 4
- 4-hydroxyphenylacetate degradation: 4, 4
- Propanoate metabolism: 4, 5
- ADP-L-glycero-beta-D-manno-heptose biosynthesis: 4, 3
- superpathway of unsaturated fatty acids biosynthesis (E. coli): 4, 6
- purine deoxyribonucleosides degradation I: 4, 2
- L-arginine degradation V (arginine deiminase pathway): 4, 11
- L-carnitine degradation I: 4, 4
- aerobic respiration I (cytochrome c): 4, 36
- pyrimidine deoxyribonucleotides de novo biosynthesis II: 4, 2
- coenzyme A biosynthesis I (prokaryotic): 4, 3
- dTDP-L-rhamnose biosynthesis: 4, 6
- D-galactarate degradation I: 4, 8
- photorespiration: 4, 8
- oxidized GTP and dGTP detoxification: 4, 1
- starch degradation II: 4, 2
- xyloglucan degradation II (exoglucanase): 4, 5
- fatty acid salvage: 4, 9
- superpathway of seleno-compound metabolism: 4, 6
- gondoate biosynthesis (anaerobic): 4, 6
- peptidoglycan maturation (meso-diaminopimelate containing): 4, 13
- lipoprotein posttranslational modification: 4, 4
- ubiquinol-7 biosynthesis (prokaryotic): 4, 4
- ubiquinol-10 biosynthesis (prokaryotic): 4, 4
- 4-deoxy-L-threo-hex-4-enopyranuronate degradation: 3, 2
- ketogluconate metabolism: 3, 5
- L-idonate degradation: 3, 4
- glucose degradation (oxidative): 3, 3
- L-lysine biosynthesis IV: 3, 15
- L-lysine biosynthesis V: 3, 15
- phosphopantothenate biosynthesis I: 3, 3
- 2-methylcitrate cycle II: 3, 3
- citrate lyase activation: 3, 3
- pentose phosphate pathway (oxidative branch) I: 3, 4
- L-glutamate degradation V (via hydroxyglutarate): 3, 6
- superpathway of acetate utilization and formation: 3, 6
- purine nucleotides degradation II (aerobic): 3, 9
- superpathway of L-arginine, putrescine, and 4-aminobutanoate degradation: 3, 6
- L-arabinose degradation I: 3, 5
- pyrimidine deoxyribonucleosides degradation: 3, 5
- nucleoside and nucleotide degradation (archaea): 3, 4
- Cysteine and methionine metabolism: 3, 3
- folate polyglutamylation: 3, 1
- glycine biosynthesis II: 3, 7
- glycogen biosynthesis I (from ADP-D-Glucose): 3, 4
- L-ornithine biosynthesis II: 3, 4
- heme b biosynthesis II (anaerobic): 3, 5
- Phenylalanine metabolism: 3, 2
- TCA cycle IV (2-oxoglutarate decarboxylase): 3, 11
- NAD de novo biosynthesis II (from tryptophan): 3, 3
- pyridine nucleotide cycling (plants): 3, 9
- thiamine salvage II: 3, 5
- L-arginine degradation VI (arginase 2 pathway): 3, 2
- pyruvate fermentation to butanoate: 3, 5
- peptidoglycan biosynthesis V (beta-lactam resistance): 3, 6
- L-ascorbate degradation V: 3, 0
- pyruvate fermentation to hexanol (engineered): 3, 9
- [2Fe-2S] iron-sulfur cluster biosynthesis: 3, 4
- superpathway of pentose and pentitol degradation: 3, 2
- lipoate biosynthesis and incorporation (yeast): 3, 1
- luteolin triglucuronide degradation: 3, 3
- guadinomine B biosynthesis: 3, 3
- tRNA-uridine 2-thiolation (bacteria): 3, 5
- glycogen biosynthesis III (from alpha-maltose 1-phosphate): 3, 3
- adeninyl adenosylcobamide biosynthesis from adenosylcobinamide-GDP: 3, 5
- benzimidazolyl adenosylcobamide biosynthesis from adenosylcobinamide-GDP: 3, 5
- 5-hydroxybenzimidazolyl adenosylcobamide biosynthesis from adenosylcobinamide-GDP: 3, 5
- 5-methoxybenzimidazolyl adenosylcobamide biosynthesis from adenosylcobinamide-GDP: 3, 5
- 5-methoxy-6-methylbenzimidazolyl adenosylcobamide biosynthesis from adenosylcobinamide-GDP: 3, 5
- 5-methylbenzimidazolyl adenosylcobamide biosynthesis from adenosylcobinamide-GDP: 3, 5
- 2-methyladeninyl adenosylcobamide biosynthesis from adenosylcobinamide-GDP: 3, 5
- pederin biosynthesis: 3, 3
- tRNA-uridine 2-thiolation and selenation (bacteria): 3, 1
- cytochrome c biogenesis (system I type): 3, 3
- dipyrromethane cofactor biosynthesis: 3, 1
- arsenic detoxification (yeast): 3, 0
- formaldehyde oxidation II (glutathione-dependent): 3, 3
- phytate degradation I: 3, 3
- superpathway of acetyl-CoA biosynthesis: 3, 5
- queuosine biosynthesis: 3, 3
- L-ascorbate degradation II (bacterial, aerobic): 3, 4
- superpathway of aromatic compound degradation via 3-oxoadipate: 2, 1
- oxygenic photosynthesis: 2, 2
- uracil degradation I (reductive): 2, 2
- nitrate reduction IV (dissimilatory): 2, 19
- superpathway of L-methionine biosynthesis (by sulfhydrylation): 2, 4
- ascorbate glutathione cycle: 2, 1
- L-lysine degradation XI (mammalian): 2, 15
- glycerol degradation V: 2, 2
- superpathway of NAD biosynthesis in eukaryotes: 2, 3
- poly(ribitol phosphate) wall teichoic acid biosynthesis I (B. subtilis): 2, 3
- L-selenocysteine biosynthesis II (archaea and eukaryotes): 2, 2
- Benzoate degradation: 2, 1
- acyl carrier protein metabolism: 2, 5
- chitin degradation I (archaea): 2, 2
- N-acetyl-D-galactosamine degradation: 2, 3
- oleandomycin activation/inactivation: 2, 2
- Ascorbate and aldarate metabolism: 2, 2
- gamma-glutamyl cycle: 2, 2
- ethanol degradation I: 2, 13
- acetoacetate degradation (to acetyl CoA): 2, 5
- phosphate acquisition: 2, 5
- L-cysteine biosynthesis I: 2, 4
- S-adenosyl-L-methionine cycle I: 2, 2
- adenine and adenosine salvage I: 2, 2
- L-alanine degradation I: 2, 4
- D-galactose degradation I (Leloir pathway): 2, 4
- bacterial bioluminescence: 2, 5
- allantoin degradation to glyoxylate II: 2, 2
- D-allose degradation: 2, 2
- Alanine, aspartate and glutamate metabolism: 2, 2
- glycine betaine biosynthesis I (Gram-negative bacteria): 2, 3
- maltose degradation: 2, 2
- 3-hydroxypropanoate cycle: 2, 2
- biotin-carboxyl carrier protein assembly: 2, 1
- L-alanine biosynthesis I: 2, 2
- Nitrogen metabolism: 2, 5
- superoxide radicals degradation: 2, 5
- superpathway of pyrimidine ribonucleosides salvage: 2, 2
- citrate degradation: 2, 2
- pyrimidine ribonucleosides salvage II: 2, 4
- methylglyoxal degradation VI: 2, 2
- 2'-deoxy-alpha-D-ribose 1-phosphate degradation: 2, 5
- D-arabinose degradation I: 2, 3
- D-galactonate degradation: 2, 3
- sophorosyloxydocosanoate deacetylation: 2, 1
- siroheme biosynthesis: 2, 1
- L-alanine degradation II (to D-lactate): 2, 3
- pyrimidine deoxyribonucleosides salvage: 2, 1
- polyphosphate metabolism: 2, 6
- nitrate reduction III (dissimilatory): 2, 20
- D-galactose detoxification: 2, 3
- glutaryl-CoA degradation: 2, 1
- ammonia assimilation cycle III: 2, 6
- L-citrulline biosynthesis: 2, 15
- reactive oxygen species degradation: 2, 1
- glutathione biosynthesis: 2, 3
- glycerol-3-phosphate to cytochrome bo oxidase electron transfer: 2, 4
- glycerol degradation I: 2, 5
- superpathway of methylglyoxal degradation: 2, 4
- superpathway of guanine and guanosine salvage: 2, 3
- tetrahydromonapterin biosynthesis: 2, 2
- coenzyme B biosynthesis: 2, 3
- L-threonine biosynthesis: 2, 3
- L-glutamate degradation VII (to butanoate): 2, 10
- formaldehyde assimilation I (serine pathway): 2, 1
- Entner-Doudoroff shunt: 2, 3
- 2-deoxy-D-glucose 6-phosphate degradation: 2, 1
- L-threonine degradation I: 2, 3
- sucrose degradation V (sucrose alpha-glucosidase): 2, 6
- nicotine biosynthesis: 2, 2
- L-alanine fermentation to propanoate and acetate: 2, 2
- (Kdo)2-lipid A biosynthesis I: 2, 2
- N-end rule pathway I (prokaryotic): 2, 1
- L-lyxose degradation: 2, 3
- superpathway of fatty acid biosynthesis initiation (E. coli): 2, 6
- superpathway of hexitol degradation (bacteria): 2, 3
- Fructose and mannose metabolism: 2, 4
- L-isoleucine degradation I: 2, 4
- NAD phosphorylation and dephosphorylation: 2, 3
- nitrate reduction V (assimilatory): 2, 16
- oxalate degradation II: 2, 2
- L-cysteine biosynthesis IX (Trichomonas vaginalis): 2, 5
- phospholipases: 2, 3
- glutathione-glutaredoxin redox reactions: 2, 4
- superpathay of heme b biosynthesis from glutamate: 2, 6
- quinate degradation II: 2, 1
- L-isoleucine biosynthesis II: 2, 1
- allantoin degradation IV (anaerobic): 2, 2
- toxoflavin biosynthesis: 2, 1
- ribose phosphorylation: 2, 3
- superpathway of pyrimidine deoxyribonucleotides de novo biosynthesis (E. coli): 2, 5
- canavanine biosynthesis: 2, 3
- phosphinothricin tripeptide biosynthesis: 2, 1
- yersiniabactin biosynthesis: 2, 4
- shikimate degradation II: 2, 1
- thymine degradation: 2, 2
- thiazole biosynthesis I (facultative anaerobic bacteria): 2, 4
- peptidoglycan biosynthesis IV (Enterococcus faecium): 2, 9
- pyruvate to cytochrome bo oxidase electron transfer: 2, 6
- tRNA methylation (yeast): 2, 2
- two-component alkanesulfonate monooxygenase: 2, 7
- thiamine diphosphate biosynthesis II (Bacillus): 2, 2
- chitin degradation II (Vibrio): 2, 1
- NADH repair: 2, 0
- 8-oxo-(d)GTP detoxification II: 2, 1
- L-ascorbate degradation III: 2, 0
- lipoate biosynthesis and incorporation III (Bacillus): 2, 2
- lipoate salvage II: 2, 1
- L-phenylalanine degradation V: 2, 3
- UTP and CTP dephosphorylation I: 2, 8
- phospholipid remodeling (phosphatidylethanolamine, yeast): 2, 3
- ubiquinol-6 biosynthesis from 4-aminobenzoate (yeast): 2, 2
- starch biosynthesis: 2, 1
- D-sorbitol degradation I: 2, 3
- dimethyl sulfide degradation II (oxidation): 2, 1
- L-arginine biosynthesis IV (archaebacteria): 2, 3
- sterol:steryl ester interconversion (yeast): 2, 2
- GDP-L-colitose biosynthesis: 2, 0
- 1,2-propanediol biosynthesis from lactate (engineered): 2, 2
- D-arginine degradation: 2, 1
- starch degradation I: 2, 4
- peptidoglycan recycling II: 2, 7
- dissimilatory sulfate reduction I (to hydrogen sufide)): 2, 6
- NiFe(CO)(CN)2 cofactor biosynthesis: 2, 2
- L-isoleucine biosynthesis V: 2, 2
- L-cysteine biosynthesis VII (from S-sulfo-L-cysteine): 2, 3
- glycogen degradation II: 2, 1
- ophthalmate biosynthesis: 2, 3
- NADPH repair (prokaryotes): 2, 0
- bryostatin biosynthesis: 2, 2
- anandamide biosynthesis I: 2, 3
- succinate to chytochrome c oxidase via cytochrome c6: 2, 11
- arsenate detoxification I: 2, 2
- benzoyl-CoA degradation I (aerobic): 2, 5
- Citrate cycle (TCA cycle): 2, 1
- purine nucleobases degradation II (anaerobic): 2, 4
- polyisoprenoid biosynthesis (E. coli): 2, 6
- thiazole biosynthesis II (aerobic bacteria): 2, 2
- bile acid biosynthesis, neutral pathway: 2, 1
- spermine and spermidine degradation I: 2, 1
- CMP-N-acetylneuraminate biosynthesis I (eukaryotes): 2, 2
- superpathway of bacteriochlorophyll a biosynthesis: 2, 4
- pyruvate fermentation to acetoin III: 2, 1
- L-ascorbate degradation I (bacterial, anaerobic): 2, 56
- Thiamine metabolism: 2, 2
- muropeptide degradation: 2, 2
- oleate beta-oxidation (thioesterase-dependent, yeast): 2, 5
- methylphosphonate degradation II: 2, 7
- chitobiose degradation: 2, 5
- superpathway of L-lysine degradation: 2, 4
- aminopropanol phosphate biosynthesis II: 2, 1
- glycerol-3-phosphate shuttle: 1, 1
- D-malate degradation: 1, 1
- indole-3-acetate degradation: 1, 1
- aerobactin biosynthesis: 1, 1
- L-valine degradation III (oxidative Stickland reaction): 1, 1
- anaerobic aromatic compound degradation (Thauera aromatica): 1, 2
- tetrahydropteridine recycling: 1, 2
- coenzyme B/coenzyme M regeneration I (methanophenazine-dependent): 1, 1
- fructose degradation: 1, 1
- L-lysine degradation II (L-pipecolate pathway): 1, 12
- L-lysine degradation V: 1, 12
- 2-methylcitrate cycle I: 1, 1
- 2-oxobutanoate degradation II: 1, 1
- cyclopropane fatty acid (CFA) biosynthesis: 1, 1
- cis-vaccenate biosynthesis: 1, 1
- heparan sulfate biosynthesis (late stages): 1, 1
- protein O-mannosylation I (yeast): 1, 1
- dTDP-D-desosamine biosynthesis: 1, 1
- Streptomycin biosynthesis: 1, 1
- Ubiquinone and other terpenoid-quinone biosynthesis: 1, 1
- tRNA splicing I: 1, 1
- L-selenocysteine biosynthesis I (bacteria): 1, 1
- superpathway of cytosolic glycolysis (plants), pyruvate dehydrogenase and TCA cycle: 1, 5
- ketogenesis: 1, 1
- 3-oxoadipate degradation: 1, 1
- mannosylglycerate biosynthesis I: 1, 1
- pyridoxal 5'-phosphate salvage II (plants): 1, 1
- protein N-glycosylation processing phase (yeast): 1, 1
- (1,4)-beta-D-xylan degradation: 1, 1
- arsenate detoxification II (glutaredoxin): 1, 1
- Aminobenzoate degradation: 1, 1
- 4-hydroxy-4-methyl-L-glutamate biosynthesis: 1, 1
- erythro-tetrahydrobiopterin biosynthesis I: 1, 1
- trans-4-hydroxy-L-proline degradation I: 1, 1
- glycocholate metabolism (bacteria): 1, 1
- biotin biosynthesis II: 1, 2
- jadomycin biosynthesis: 1, 4
- alkane biosynthesis I: 1, 1
- adenine salvage: 1, 1
- sulfate activation for sulfonation: 1, 2
- inosine-5'-phosphate biosynthesis II: 1, 2
- superpathway of L-threonine metabolism: 1, 1
- trehalose degradation VI (periplasmic): 1, 3
- plasmalogen biosynthesis: 1, 1
- melibiose degradation: 1, 3
- ammonia oxidation I (aerobic): 1, 1
- adenosine nucleotides degradation III: 1, 1
- L-arginine degradation IV (arginine decarboxylase/agmatine deiminase pathway): 1, 2
- parathion degradation: 1, 2
- L-asparagine biosynthesis II: 1, 2
- superpathway of L-asparagine biosynthesis: 1, 1
- L-asparagine degradation III (mammalian): 1, 4
- L-asparagine degradation I: 1, 3
- superpathway of L-aspartate and L-asparagine biosynthesis: 1, 1
- superpathway of coenzyme A biosynthesis I (bacteria): 1, 1
- ATP biosynthesis: 1, 12
- lactose degradation III: 1, 1
- 4-chlorocatechol degradation: 1, 2
- D-carnitine degradation II: 1, 1
- cellulose biosynthesis: 1, 3
- Glycerophospholipid metabolism: 1, 1
- starch degradation III: 1, 1
- L-methionine biosynthesis II (plants): 1, 1
- superpathway of L-cysteine biosynthesis (fungi): 1, 3
- pyrimidine nucleobases salvage II: 1, 1
- D-arabinose degradation II: 1, 1
- phosphatidate metabolism, as a signaling molecule: 1, 2
- 1,4-dichlorobenzene degradation: 1, 2
- NADH to dimethyl sulfoxide electron transfer: 1, 7
- ethanolamine utilization: 1, 2
- methanogenesis from H2 and CO2: 1, 1
- heterolactic fermentation: 1, 3
- Carbon fixation pathways in prokaryotes: 1, 1
- superpathway of 4-aminobutanoate degradation: 1, 1
- superpathway of tetrahydrofolate biosynthesis and salvage: 1, 2
- D-glucarate degradation I: 1, 2
- D-gluconate degradation: 1, 3
- glucose and glucose-1-phosphate degradation: 1, 1
- glutathione-peroxide redox reactions: 1, 1
- GABA shunt: 1, 2
- L-glutamate biosynthesis III: 1, 7
- superpathway of glycerol degradation to 1,3-propanediol: 1, 1
- glycerophosphodiester degradation: 1, 2
- Glutathione metabolism: 1, 1
- glutathionylspermidine biosynthesis: 1, 2
- flavin biosynthesis III (fungi): 1, 2
- L-arginine degradation X (arginine monooxygenase pathway): 1, 8
- heme a biosynthesis: 1, 1
- FeMo cofactor biosynthesis: 1, 1
- L-homoserine biosynthesis: 1, 2
- L-methionine biosynthesis III: 1, 1
- 4-hydroxymandelate degradation: 1, 3
- adenine and adenosine salvage III: 1, 2
- adenine and adenosine salvage V: 1, 1
- lactose degradation II: 1, 3
- methylglyoxal degradation V: 1, 1
- L-lysine degradation VI: 1, 6
- hydrogen sulfide biosynthesis II (mammalian): 1, 2
- superpathway of polyamine biosynthesis I: 1, 2
- L-lysine fermentation to acetate and butanoate: 1, 1
- TCA cycle VII (acetate-producers): 1, 1
- C4 photosynthetic carbon assimilation cycle, NADP-ME type: 1, 1
- mandelate degradation I: 1, 3
- L-cysteine degradation III: 1, 1
- phenylmercury acetate degradation: 1, 1
- L-valine degradation I: 1, 1
- pyruvate fermentation to propanoate I: 1, 1
- S-methyl-5'-thioadenosine degradation I: 1, 1
- catechol degradation to beta-ketoadipate: 1, 3
- myo-inositol biosynthesis: 1, 2
- N-acetylglucosamine degradation II: 1, 1
- aspartate superpathway: 1, 1
- menaquinol-4 biosynthesis II: 1, 13
- aldoxime degradation: 1, 2
- nitrate reduction II (assimilatory): 1, 3
- ammonia oxidation II (anaerobic): 1, 1
- nitrogen fixation I (ferredoxin): 1, 1
- superpathway of L-arginine and L-ornithine degradation: 1, 3
- methylgallate degradation: 1, 3
- superpathway of coenzyme A biosynthesis III (mammals): 1, 2
- 3-phosphoinositide degradation: 1, 1
- purine ribonucleosides degradation: 1, 2
- beta-alanine biosynthesis II: 1, 1
- 4-amino-2-methyl-5-diphosphomethylpyrimidine biosynthesis: 1, 1
- NAD/NADH phosphorylation and dephosphorylation: 1, 3
- pyruvate fermentation to acetate and lactate I: 1, 2
- rutin degradation: 1, 1
- queuosine biosynthesis II (queuine salvage): 1, 1
- formaldehyde assimilation II (assimilatory RuMP Cycle): 1, 2
- L-homomethionine biosynthesis: 1, 1
- L-sorbose degradation: 1, 2
- superpathway of acrylonitrile degradation: 1, 8
- gallate degradation III (anaerobic): 1, 2
- putrescine degradation III: 1, 1
- 4-methylcatechol degradation (ortho cleavage): 1, 1
- jasmonic acid biosynthesis: 1, 3
- superpathway of sulfide oxidation (Acidithiobacillus ferrooxidans): 1, 0
- phytate degradation II: 1, 1
- Inositol phosphate metabolism: 1, 2
- superpathway of D-myo-inositol (1,4,5)-trisphosphate metabolism: 1, 2
- ascorbate recycling (cytosolic): 1, 0
- vibriobactin biosynthesis: 1, 1
- peptidoglycan biosynthesis III (mycobacteria): 1, 1
- pyruvate fermentation to (S)-acetoin: 1, 1
- benzoate biosynthesis I (CoA-dependent, beta-oxidative): 1, 1
- stachyose degradation: 1, 3
- sulfolactate degradation III: 1, 4
- xanthan biosynthesis: 1, 1
- D-galactose degradation IV: 1, 1
- L-ascorbate degradation IV: 1, 1
- starch degradation V: 1, 1
- hydrogen production V: 1, 6
- superpathway of photosynthetic hydrogen production: 1, 1
- 1,4-dihydroxy-6-naphthoate biosynthesis II: 1, 1
- ethylene biosynthesis III (microbes): 1, 0
- 4-oxopentanoate degradation: 1, 2
- thiamine diphosphate biosynthesis I (E. coli): 1, 1
- 4-hydroxyacetophenone degradation: 1, 1
- (S)-propane-1,2-diol degradation: 1, 1
- UREA CYCLE: 1, 2
- UDP-N,N'-diacetylbacillosamine biosynthesis: 1, 3
- heptadecane biosynthesis: 1, 1
- Biosynthesis of unsaturated fatty acids: 1, 3
- C4 photosynthetic carbon assimilation cycle, NAD-ME type: 1, 4
- indole-3-acetate biosynthesis V (bacteria and fungi): 1, 1
- L-arginine degradation I (arginase pathway): 1, 1
- pyrimidine deoxyribonucleotides dephosphorylation: 1, 1
- Nicotinate and nicotinamide metabolism: 1, 5
- baicalein degradation (hydrogen peroxide detoxification): 1, 2
- sucrose biosynthesis II: 1, 1
- D-glucosaminate degradation: 1, 56
- lincomycin A biosynthesis: 1, 0
- anaerobic energy metabolism (invertebrates, mitochondrial): 1, 3
- glycine betaine degradation I: 1, 3
- L-cysteine degradation II: 1, 2
- 2-chloroacrylate degradation I: 1, 1
- L-phenylalanine biosynthesis III (cytosolic, plants): 1, 1
- drosopterin and aurodrosopterin biosynthesis: 1, 1
- sulfide oxidation III (persulfide dioxygenase): 1, 0
- Rapoport-Luebering glycolytic shunt: 1, 3
- L-tryptophan degradation II (via pyruvate): 1, 1
- D-serine metabolism: 1, 1
- phosphopantothenate biosynthesis III (archaebacteria): 1, 1
- tetrahydromethanopterin biosynthesis: 1, 1
- nitrate reduction IX (dissimilatory): 1, 4
- nitrate reduction I (denitrification): 1, 1
- ursodeoxycholate biosynthesis (bacteria): 1, 1
- 5-hexynoate biosynthesis: 1, 1
- protein N-glycosylation (Haloferax volcanii): 1, 1
- L-cysteine biosynthesis II (tRNA-dependent): 1, 4
- vanchrobactin biosynthesis: 1, 1
- phylloquinol biosynthesis: 1, 1
- triclosan resistance: 1, 1
- echinomycin and triostin A biosynthesis: 1, 4
- matairesinol biosynthesis: 1, 2
- heme b biosynthesis IV (Gram-positive bacteria): 1, 1
- cholesterol degradation to androstenedione II (cholesterol dehydrogenase): 1, 1
- protein S-nitrosylation and denitrosylation: 1, 1
- glyphosate degradation III: 1, 2
- lupulone and humulone biosynthesis: 1, 1
- colupulone and cohumulone biosynthesis: 1, 1
- nitrate reduction X (dissimilatory, periplasmic): 1, 2
- formate to nitrite electron transfer: 1, 3
- firefly bioluminescence: 1, 3
- 5-oxo-L-proline metabolism: 1, 0
- sulfide oxidation IV (metazoa): 1, 5
- One carbon pool by folate: 1, 2
- acinetobactin biosynthesis: 1, 1
- bacillibactin biosynthesis: 1, 1
- petrobactin biosynthesis: 1, 2
- L-leucine degradation V (oxidative Stickland reaction): 1, 1
- vitamin K-epoxide cycle: 1, 1
- periplasmic disulfide bond formation: 1, 1
- sphingolipid biosynthesis (yeast): 1, 1
- cellulose degradation II (fungi): 1, 3
- D-gulosides conversion to D-glucosides: 1, 8
- chlorpyrifos degradation: 1, 2
- fructosyllysine and glucosyllysine metabolism: 1, 0
- fatty acid beta-oxidation V (unsaturated, odd number, di-isomerase-dependent): 1, 1
- arsenic detoxification (mammals): 1, 0
- pectin degradation I: 1, 1
- succinoglycan biosynthesis: 1, 1
- 9-decynoate biosynthesis: 1, 1
- cytidylyl molybdenum cofactor sulfurylation: 1, 3
- cyanophycin metabolism: 1, 1
- acrylate degradation II: 1, 1
- lipid A-core biosynthesis (Salmonella): 1, 1
- Kdo transfer to lipid IVA (P. gingivalis): 1, 1
- xanthommatin biosynthesis: 1, 2
- acetoin degradation: 1, 1
- gallate degradation II: 1, 1
- ammonia oxidation III: 1, 0
- plant sterol biosynthesis: 1, 1
- trehalose biosynthesis V: 1, 1
- L-lysine biosynthesis III: 1, 0
- superpathway of (R,R)-butanediol biosynthesis: 1, 0
- pyruvate fermentation to ethanol II: 1, 1
- choline degradation IV: 1, 0
- beta-alanine biosynthesis I: 1, 2
- aerobic respiration III (alternative oxidase pathway): 1, 4
- sterculate biosynthesis: 1, 1
- L-histidine degradation V: 1, 2
- glycogen biosynthesis II (from UDP-D-Glucose): 1, 1
- L-phenylalanine degradation III: 1, 3
- 2-oxoisovalerate decarboxylation to isobutanoyl-CoA: 1, 2
- long-chain fatty acid activation: 1, 2
- L-phenylalanine degradation I (aerobic): 1, 1
- pyrimidine deoxyribonucleotide phosphorylation: 1, 1
- reductive TCA cycle II: 1, 1
- oleate beta-oxidation (isomerase-dependent, yeast): 1, 2
- L-arginine biosynthesis III (via N-acetyl-L-citrulline): 1, 1
- galactosylcyclitol biosynthesis: 1, 1
- petroselinate biosynthesis: 1, 1
- betanidin degradation: 1, 2
- lipoate salvage I: 1, 1
- methyl parathion degradation: 1, 2
- paraoxon degradation: 1, 2
- diethylphosphate degradation: 1, 2
- alliin metabolism: 1, 0
- isopropylamine degradation: 1, 7
- itaconate degradation: 1, 1
- superpathway of ubiquinol-6 biosynthesis (eukaryotic): 1, 1
- hypoglycin biosynthesis: 1, 1
- menaquinol-7 biosynthesis: 1, 1
- menaquinol-6 biosynthesis: 1, 1
- CDP-diacylglycerol biosynthesis III: 1, 1
- oleate biosynthesis I (plants): 1, 2
- dimethylsulfoniopropanoate biosynthesis I (Wollastonia): 1, 2
- NAD de novo biosynthesis IV (anaerobic): 1, 1
- arsenate detoxification I (glutaredoxin): 1, 3
- 3,5-dichlorocatechol degradation: 1, 2
- 3-chlorocatechol degradation I (ortho): 1, 2
- 4,5-dichlorocatechol degradation: 1, 2
- 3,4,6-trichlorocatechol degradation: 1, 2
- UMP biosynthesis II: 1, 2
- L-leucine degradation I: 1, 1
- guanylyl molybdenum cofactor biosynthesis: 1, 2
- Methane metabolism: 1, 1
- superpathway of taurine degradation: 1, 1
- pyrimidine ribonucleosides salvage III: 1, 2
- pyruvate fermentation to acetate VIII: 1, 1
- hydrogen oxidation I (aerobic): 1, 10
- GDP-D-glycero-alpha-D-manno-heptose biosynthesis: 1, 1
- anhydromuropeptides recycling I: 1, 1
- lipoate biosynthesis and incorporation II: 1, 1
- superpathway of L-serine and glycine biosynthesis I: 1, 3
- cyanate degradation: 1, 3
- hydrogen to fumarate electron transfer: 1, 12
- NADH to trimethylamine N-oxide electron transfer: 1, 2
- pyruvate to cytochrome bd oxidase electron transfer: 1, 6
- 4-aminobutanoate degradation III: 1, 2
- superpathway NAD/NADP-NADH/NADPH interconversion (yeast): 1, 13
- pseudouridine degradation: 1, 11
- cis-zeatin biosynthesis: 1, 1
- uracil degradation III: 1, 1
- 5'-deoxyadenosine degradation II: 1, 1
- proline to cytochrome bo oxidase electron transfer: 1, 1
- NADH to fumarate electron transfer: 1, 13
- nitrate reduction VIIIb (dissimilatory): 1, 14
- prenylated FMNH2 biosynthesis: 1, 1
- methylerythritol phosphate pathway II: 1, 1
- lipoate biosynthesis and incorporation I: 1, 1
- actinorhodin biosynthesis: 1, 10
- D-Glutamine and D-glutamate metabolism: 1, 2
- NADPH to cytochrome c oxidase via plastocyanin: 1, 2
- biotin biosynthesis from 8-amino-7-oxononanoate III: 1, 2
- superpathway of ergosterol biosynthesis I: 1, 1
- ethanol degradation IV: 1, 2
- leukotriene biosynthesis: 1, 1
- phytol degradation: 1, 1
- ketolysis: 1, 2
- indole-3-acetate biosynthesis III (bacteria): 1, 8
- ethylene biosynthesis I (plants): 1, 2
- spermine biosynthesis: 1, 1
- sphingolipid biosynthesis (plants): 1, 1
- spermidine biosynthesis I: 1, 1
- reductive TCA cycle I: 1, 4
- TCA cycle III (animals): 1, 1
- sucrose degradation IV (sucrose phosphorylase): 1, 1
- sucrose degradation I (sucrose phosphotransferase): 1, 29
- thiamine salvage I: 1, 1
- acyl-CoA hydrolysis: 1, 4
- thioredoxin pathway: 1, 1
- thiosulfate disproportionation IV (rhodanese): 1, 5
- L-threonine degradation V: 1, 5
- glycine biosynthesis IV: 1, 1
- D-mannose degradation I: 1, 56
- pentose phosphate pathway (non-oxidative branch): 1, 3
- trehalose degradation I (low osmolarity): 1, 1
- chitin biosynthesis: 1, 2
- trehalose biosynthesis I: 1, 1
- L-tryptophan degradation VIII (to tryptophol): 1, 5
- Tryptophan metabolism: 1, 1
- UDP-alpha-D-xylose biosynthesis: 1, 1
- UDP-N-acetyl-D-galactosamine biosynthesis I: 1, 1
- Peptidoglycan biosynthesis: 1, 1
- pyrimidine nucleobases salvage I: 1, 1
- pyrimidine ribonucleosides salvage I: 1, 1
- xanthine and xanthosine salvage: 1, 1
- caffeine degradation III (bacteria, via demethylation): 1, 1
- inosine 5'-phosphate degradation: 1, 2
- D-arabitol degradation: 1, 2

Biomass reaction biomass: 2.234 L-arginine + 5.567 L-cysteine + 6.678 L-glutamate + 7.789 L-glutamine + 1.123 L-alanine + 8.89 glycine + 3.345 L-asparagine + 4.456 L-aspartate + 9.901 L-histidine + 0.012 L-isoleucine + 1.321 L-leucine + 2.432 L-lysine + 3.543 L-methionine + 4.654 L-ornithine + 5.765 L-phenylalanine + 6.876 L-proline + 7.987 L-serine + 8.098 L-threonine + 9.109 L-tryptophan + 0.21 L-tyrosine + 1.111 L-valine + 2.222 D-glycerate => Bio